L-phenylalanine biosynthesis I in an organism or community that the file does not name
Subsystem of MGYG000316747.gff (ParkinsonLab/ChickenGIT_modeling), a genome-scale metabolic model of an organism or community that the file does not name. It holds 3 reactions and 2 genes.

1. L-Tryptophan:2-oxoglutarate aminotransferase, EC 2.6.1.1, 2.6.1.57, 2.6.1.27
   2-Oxoglutarate + L-Tryptophan <-> L-Glutamate + Indolepyruvate  (cytosol)
   Genes: MGYG000316747_32_11863_13008 or MGYG000316747_5_97160_98341
   KEGG R00684; MetaNetX MNXR104947

2. L-Phenylalanine:2-oxoglutarate aminotransferase, EC 2.6.1.1, 2.6.1.57, 2.6.1.27
   2-Oxoglutarate + L-Phenylalanine <-> L-Glutamate + Phenylpyruvate  (cytosol)
   Genes: MGYG000316747_32_11863_13008 or MGYG000316747_5_97160_98341
   MetaNetX MNXR102631

3. 5-Hydroxy-L-tryptophan:2-oxoglutarate aminotransferase, EC 2.6.1.1, 2.6.1.57, 2.6.1.27
   2-Oxoglutarate + 5-Hydroxy-L-tryptophan <-> L-Glutamate + 5-Hydroxyindolepyruvate  (cytosol)
   Genes: MGYG000316747_32_11863_13008 or MGYG000316747_5_97160_98341
   MetaNetX MNXR107675

Genes: MGYG000316747_32_11863_13008, MGYG000316747_5_97160_98341